Lactobacillus reuteri strain UBA625 (Tjmoutinho/Lactobacillus): Glycine, serine and threonine metabolism
Organism: Limosilactobacillus reuteri
10 reactions and 11 genes.
The model file names no subsystems; reactions are grouped by the subsystem or pathway that their identifiers have in BiGG, VMH, KEGG or MetaCyc, so a group may be only a fragment of its pathway.

- ATP + L-Aspartate <-> ADP + 4-Phospho-L-aspartate in the cytosol. ATP:L-aspartate 4-phosphotransferase (EC 2.7.2.4), encoded by 1598_._348_._peg_._1482.
- NADPH + H+ + 4-Phospho-L-aspartate -> NADP + Phosphate + L-Aspartate4-semialdehyde in the cytosol. L-Aspartate-4-semialdehyde:NADP+ oxidoreductase (phosphorylating) (EC 1.2.1.11), encoded by 1598_._348_._peg_._1474 or 1598_._348_._peg_._1474.
- ATP + Glycerate <-> ADP + H+ + 3-Phosphoglycerate in the cytosol. ATP:(R)-glycerate 3-phosphotransferase (EC 2.7.1.31), encoded by 1598_._348_._peg_._1471.
- NADP + Choline <-> NADPH + H+ + Betaine aldehyde in the cytosol. rxn12191 (EC 1.1.1.-, 1.1.1.1), encoded by 1598_._348_._peg_._1006 or 1598_._348_._peg_._1053 or 1598_._348_._peg_._1237 or 1598_._348_._peg_._473.
- NAD + Choline <-> NADH + H+ + Betaine aldehyde in the cytosol. choline dehydrogenase (EC 1.1.1.1), encoded by 1598_._348_._peg_._1006 or 1598_._348_._peg_._1053 or 1598_._348_._peg_._1237 or 1598_._348_._peg_._473.
- H2O + Cystathionine -> NH3 + L-Cysteine + 2-Oxobutyrate in the cytosol. L-cystathionine cysteine-lyase (deaminating; 2-oxobutanoate-forming) (EC 4.4.1.1), encoded by 1598_._348_._peg_._893.
- Glycine + Acetaldehyde -> L-Threonine in the cytosol. L-threonine acetaldehyde-lyase (glycine-forming) (EC 4.1.2.5), no gene assigned.
- L-Serine -> NH3 + Pyruvate in the cytosol. L-serine ammonia-lyase (EC 4.2.1.13, 4.3.1.17, 4.3.1.19), encoded by 1598_._348_._peg_._92.
- H2O + Glycine + 5-10-Methylenetetrahydrofolate <-> L-Serine + Tetrahydrofolate in the cytosol. 5,10-Methylenetetrahydrofolate:glycine hydroxymethyltransferase (EC 2.1.2.1), encoded by 1598_._348_._peg_._754.
- Tetrahydrofolate + S-Aminomethyldihydrolipoylprotein -> NH3 + 5-10-Methylenetetrahydrofolate + Dihydrolipolprotein in the cytosol. S-aminomethyldihydrolipoylprotein:(6S)-tetrahydrofolate aminomethyltransferase (ammonia-forming) (EC 2.1.2.10), encoded by 1598_._348_._peg_._1382.

Genes: 1598_._348_._peg_._92, 1598_._348_._peg_._1482, 1598_._348_._peg_._1471, 1598_._348_._peg_._754, 1598_._348_._peg_._1474, 1598_._348_._peg_._1006, 1598_._348_._peg_._1053, 1598_._348_._peg_._1237, 1598_._348_._peg_._473, 1598_._348_._peg_._1382, 1598_._348_._peg_._893